# Cardiolipin Biosynthesis CL(a-13:0/14:0/a-17:0/i-19:0) (SMP0230728)

Organism: Homo sapiens
Category: Metabolite Pathway / Metabolic

## Summary
Cardiolipin (CL) is an important component of the inner mitochondrial membrane where it constitutes about 20% of the total lipid composition. It is essential for the optimal function of numerous enzymes that are involved in mitochondrial energy metabolism (Wikipedia). Cardiolipin biosynthesis occurs mainly in the mitochondria, but there also exists an alternative synthesis route for CDP-diacylglycerol that takes place in the endoplasmic reticulum. This second route may supplement this pathway. All membrane-localized enzymes are coloured dark green in the image. First, dihydroxyacetone phosphate (or glycerone phosphate) from glycolysis is used by the cytosolic enzyme glycerol-3-phosphate dehydrogenase [NAD(+)] to synthesize sn-glycerol 3-phosphate. Second, the mitochondrial outer membrane enzyme glycerol-3-phosphate acyltransferase esterifies an acyl-group to the sn-1 position of sn-glycerol 3-phosphate to form 1-acyl-sn-glycerol 3-phosphate (lysophosphatidic acid or LPA). Third, the enzyme 1-acyl-sn-glycerol-3-phosphate acyltransferase converts LPA into phosphatidic acid (PA or 1,2-diacyl-sn-glycerol 3-phosphate) by esterifying an acyl-group to the sn-2 position of the glycerol backbone. PA is then transferred to the inner mitochondrial membrane to continue cardiolipin synthesis. Fourth, magnesium-dependent phosphatidate cytidylyltransferase catalyzes the conversion of PA into CDP-diacylglycerol. Fifth, CDP-diacylglycerol--glycerol-3-phosphate 3-phosphatidyltransferase synthesizes phosphatidylglycerophosphate (PGP). Sixth, phosphatidylglycerophosphatase and protein-tyrosine phosphatase dephosphorylates PGP to form phosphatidylglycerol (PG). Last, cardiolipin synthase catalyzes the synthesis of cardiolipin by transferring a phosphatidyl group from a second CDP-diacylglycerol to PG. It requires a divalent metal cation cofactor.

## Proteins
Glycerol-3-phosphate dehydrogenase [NAD(+)], cytoplasmic (GPD1, P21695); 1-Acyl-sn-glycerol-3-phosphate acyltransferase epsilon (AGPAT5, Q9NUQ2); Phosphatidate cytidylyltransferase 2 (CDS2, O95674); CDP-diacylglycerol--glycerol-3-phosphate 3-phosphatidyltransferase, mitochondrial (PGS1, Q32NB8); Phosphatidylglycerophosphatase and protein-tyrosine phosphatase 1 (PTPMT1, Q8WUK0); Cardiolipin synthase (CRLS1, Q9UJA2); Glycerol-3-phosphate acyltransferase

## Genes in the diagram
GPAM

## Metabolites
Anteisotridecanoyl-CoA; CDP-DG(a-17:0/i-19:0); Coenzyme A; Cytidine monophosphate; Cytidine triphosphate; Dihydroxyacetone phosphate; Glycerol 3-phosphate; Hydrogen Ion; LysoPA(a-13:0/0:0); NAD; NADH; PG(16:0/16:0); Phosphate; Pyrophosphate; Tetradecanoyl-CoA ; Water

## Reactions among these elements
1. Dihydroxyacetone phosphate + NADH => Glycerol 3-phosphate + NAD; catalyst: Glycerol-3-phosphate dehydrogenase [NAD(+)], cytoplasmic (GPD1)
2. Anteisotridecanoyl-CoA + Glycerol 3-phosphate => Coenzyme A + LysoPA(a-13:0/0:0); catalyst: Glycerol-3-phosphate acyltransferase (GPAM)

## References
PMID 16678169, PMID 21173190, PMID 22409430, PMID 16460752, PMID 24549054, PMID 7772607, PMID 14702039, PMID 17974005